S91_minglc_871_04-11-2021 (andreas-wagner-uzh/community-assembly-2022): genome-scale metabolic model of an organism or community that the file does not name
File S91_minglc_871_04-11-2021.xml in the GitHub repository andreas-wagner-uzh/community-assembly-2022.

The model has 2163 reactions, 5616 metabolites and 0 genes. Metabolites by compartment: cytosol 4836, periplasm 447, extracellular space 333.
The model file names no subsystems; reactions are grouped by the subsystem or pathway that their identifiers have in BiGG, VMH, KEGG or MetaCyc, so a group may be only a fragment of its pathway.

Subsystems (reactions, genes):
- Transport: 775, 0
- Reactions with no subsystem: 742, 0
- Exchange and demand reactions: 314, 0
- Arginine and proline metabolism: 17, 0
- Purine metabolism: 17, 0
- Benzoate degradation: 15, 0
- Tyrosine metabolism: 12, 0
- Glycine, serine and threonine metabolism: 11, 0
- Cysteine and methionine metabolism: 11, 0
- Phenylalanine metabolism: 10, 0
- Glyoxylate and dicarboxylate metabolism: 10, 0
- Pyrimidine metabolism: 9, 0
- Pyruvate metabolism: 8, 0
- Folate biosynthesis: 7, 0
- Riboflavin metabolism: 7, 0
- Aminobenzoate degradation: 6, 0
- D-Arginine and D-ornithine metabolism: 6, 0
- Alanine, aspartate and glutamate metabolism: 6, 0
- Pentose phosphate pathway: 5, 0
- Sulfur metabolism: 5, 0
- C5-Branched dibasic acid metabolism: 5, 0
- Glycolysis / Gluconeogenesis: 5, 0
- Histidine metabolism: 5, 0
- Phenylalanine, tyrosine and tryptophan biosynthesis: 5, 0
- Fructose and mannose metabolism: 5, 0
- Vitamin B6 metabolism: 4, 0
- Pentose and glucuronate interconversions: 4, 0
- Caffeine metabolism: 4, 0
- One carbon pool by folate: 4, 0
- Xylene degradation: 4, 0
- Nicotinate and nicotinamide metabolism: 4, 0
- Taurine and hypotaurine metabolism: 4, 0
- Tryptophan metabolism: 4, 0
- Starch and sucrose metabolism: 4, 0
- Ascorbate and aldarate metabolism: 4, 0
- Flavonoid biosynthesis: 4, 0
- Toluene degradation: 3, 0
- Steroid hormone biosynthesis: 3, 0
- Valine, leucine and isoleucine biosynthesis: 3, 0
- Chlorocyclohexane and chlorobenzene degradation: 3, 0
- Fatty acid elongation: 3, 0
- beta-Alanine metabolism: 3, 0
- Lysine biosynthesis: 3, 0
- Retinol metabolism: 3, 0
- Insect hormone biosynthesis: 3, 0
- Polyketide sugar unit biosynthesis: 3, 0
- Primary bile acid biosynthesis: 3, 0
- Methane metabolism: 3, 0
- Lysine degradation: 3, 0
- Pantothenate and CoA biosynthesis: 3, 0
- Propanoate metabolism: 3, 0
- Terpenoid backbone biosynthesis: 2, 0
- Amino sugar and nucleotide sugar metabolism: 2, 0
- Streptomycin biosynthesis: 2, 0
- Butanoate metabolism: 2, 0
- adenosylcobalamin biosynthesis II (aerobic): 2, 0
- Polycyclic aromatic hydrocarbon degradation: 2, 0
- Carbon fixation pathways in prokaryotes: 2, 0
- D-sorbitol biosynthesis I: 2, 0
- Carotenoid biosynthesis: 2, 0
- Glycerophospholipid metabolism: 2, 0
- Cyanoamino acid metabolism: 2, 0
- Chloroalkane and chloroalkene degradation: 2, 0
- acetyl-CoA fermentation to butanoate II: 1, 0
- Biosynthesis of unsaturated fatty acids: 1, 0
- Fatty Acid Degradation: 1, 0
- Glycerolipid metabolism: 1, 0
- Nitrogen metabolism: 1, 0
- Selenocompound metabolism: 1, 0
- glycine betaine biosynthesis IV (from glycine): 1, 0
- Styrene degradation: 1, 0
- unsaturated, even numbered fatty acid beta-oxidation: 1, 0
- L-lysine degradation IX: 1, 0
- Phosphonate and phosphinate metabolism: 1, 0
- glycolate and glyoxylate degradation III: 1, 0
- D-Glutamine and D-glutamate metabolism: 1, 0
- Fluorobenzoate degradation: 1, 0
- conversion of succinate to propanoate: 1, 0
- ketogluconate metabolism: 1, 0
- Biosynthesis of 12-, 14- and 16-membered macrolides: 1, 0
- 4-hydroxyphenylacetate degradation: 1, 0
- L-tyrosine degradation IV (to 4-methylphenol): 1, 0
- Ubiquinone and other terpenoid-quinone biosynthesis: 1, 0
- DDT degradation: 1, 0
- ophiobolin F biosynthesis: 1, 0
- Carbon fixation in photosynthetic organisms: 1, 0
- Penicillin and cephalosporin biosynthesis: 1, 0
- acetone degradation II (to acetoacetate): 1, 0
- Phenylpropanoid biosynthesis: 1, 0
- 1,2-propanediol biosynthesis from lactate (engineered): 1, 0
- Caprolactam degradation: 1, 0
- L-methionine degradation II: 1, 0
- Butirosin and neomycin biosynthesis: 1, 0
- hydrogen oxidation II (aerobic, NAD): 1, 0
- Glutathione metabolism: 1, 0

Biomass reaction ECOLI_1_Biomass: H2O [cytosol] + ATP [cytosol] + NAD [cytosol] + NADP [cytosol] + CoA [cytosol] + FAD [cytosol] + Pyridoxal phosphate [cytosol] + S-Adenosyl-L-methionine [cytosol] + Fe2+ [cytosol] + L-Glutamate [cytosol] + Heme [cytosol] + Manganese [cytosol] + Glycine [cytosol] + Zn2+ [cytosol] + L-Alanine [cytosol] + GTP [cytosol] + L-Lysine [cytosol] + L-Aspartate [cytosol] + Sulfate [cytosol] + L-Arginine [cytosol] + CTP [cytosol] + L-Glutamine [cytosol] + L-Serine [cytosol] + TPP [cytosol] + L-Methionine [cytosol] + UTP [cytosol] + Ca2+ [cytosol] + L-Tryptophan [cytosol] + L-Phenylalanine [cytosol] + L-Tyrosine [cytosol] + L-Cysteine [cytosol] + Tetrahydrofolate [cytosol] + C00115 [cytosol] + L-Leucine [cytosol] + dATP [cytosol] + L-Histidine [cytosol] + 5-10-Methylenetetrahydrofolate [cytosol] + L-Proline [cytosol] + L-Asparagine [cytosol] + Co2+ [cytosol] + L-Valine [cytosol] + L-Threonine [cytosol] + 10-Formyltetrahydrofolate [cytosol] + K+ [cytosol] + Riboflavin [cytosol] + dGTP [cytosol] + Mg [cytosol] + L-Isoleucine [cytosol] + dCTP [cytosol] + TTP [cytosol] + Siroheme [cytosol] + NH3 [cytosol] + C03543 [cytosol] + 2-Octaprenyl-6-hydroxyphenol [cytosol] + kdo2-lipid iva [extracellular space] + Molybdate [cytosol] + cu2 [cytosol] + fe3 [cytosol] + murein5px4p [periplasm] + Phosphatidylethanolamine (dihexadecanoyl, n-C16:0) [cytosol] + pe160 [periplasm] + Phosphatidylethanolamine (dihexadec-9enoyl, n-C16:1) [cytosol] + pe161 [periplasm] => ADP [cytosol] + Phosphate [cytosol] + PPi [cytosol] + H+ [cytosol]

Biomass reaction E. coli biomass objective function (iJO1366) - WT - with 53.95 GAM estimate: 0.000223 2-Demethylmenaquinol 8 [cytosol] + 2.5e-05 [2Fe-2S] iron-sulfur cluster [cytosol] + 0.000248 [4Fe-4S] iron-sulfur cluster [cytosol] + 48.7529 H2O [cytosol] + 54.12 ATP [cytosol] + 0.001787 NAD [cytosol] + 4.5e-05 NADH [cytosol] + 0.000335 NADPH [cytosol] + 0.000112 NADP [cytosol] + 0.000168 CoA [cytosol] + 0.000223 FAD [cytosol] + 0.000223 Pyridoxal phosphate [cytosol] + 0.000223 S-Adenosyl-L-methionine [cytosol] + 0.006388 Fe2+ [cytosol] + 0.000279 Acetyl-CoA [cytosol] + 0.255712 L-Glutamate [cytosol] + 0.000223 Heme [cytosol] + 0.000658 Manganese [cytosol] + 0.595297 Glycine [cytosol] + 0.000324 Zn2+ [cytosol] + 0.499149 L-Alanine [cytosol] + 0.209121 GTP [cytosol] + 0.333448 L-Lysine [cytosol] + 0.234232 L-Aspartate [cytosol] + 0.000223 GSH [cytosol] + 0.004126 Sulfate [cytosol] + 0.28742 L-Arginine [cytosol] + 0.129799 CTP [cytosol] + 0.255712 L-Glutamine [cytosol] + 0.209684 L-Serine [cytosol] + 0.000223 TPP [cytosol] + 0.149336 L-Methionine [cytosol] + 0.140101 UTP [cytosol] + 0.004952 Ca2+ [cytosol] + 0.055234 L-Tryptophan [cytosol] + 0.180021 L-Phenylalanine [cytosol] + 0.133993 L-Tyrosine [cytosol] + 3.1e-05 Malonyl-CoA [cytosol] + 9.8e-05 Succinyl-CoA [cytosol] + 0.088988 L-Cysteine [cytosol] + 0.000223 Tetrahydrofolate [cytosol] + 2e-06 btn [cytosol] + 0.437778 L-Leucine [cytosol] + 0.024805 dATP [cytosol] + 0.03327 Putrescine [cytosol] + 0.092056 L-Histidine [cytosol] + 0.000223 5-10-Methylenetetrahydrofolate [cytosol] + 0.214798 L-Proline [cytosol] + 0.234232 L-Asparagine [cytosol] + 2.4e-05 Co2+ [cytosol] + 0.154187 glycogen [cytosol] + 0.411184 L-Valine [cytosol] + 0.246506 L-Threonine [cytosol] + 0.000223 adocbl [cytosol] + 0.000223 10-Formyltetrahydrofolate [cytosol] + 0.18569 K+ [cytosol] + 0.000223 chor [cytosol] + 0.000223 Riboflavin [cytosol] + 0.025612 dGTP [cytosol] + 0.000307 ni2 [cytosol] + 0.008253 Mg [cytosol] + 0.006744 Spermidine [cytosol] + 0.000223 QH2 [cytosol] + 0.282306 L-Isoleucine [cytosol] + 0.000223 5mthf [cytosol] + 0.025612 dCTP [cytosol] + 0.024805 TTP [cytosol] + 0.004952 cl [cytosol] + 0.000223 Siroheme [cytosol] + 0.012379 NH3 [cytosol] + 5.5e-05 udcpdp [cytosol] + 0.000223 Menaquinol [cytosol] + 7e-06 Molybdate [cytosol] + 0.000116 Bis-molybdopterin guanine dinucleotide [cytosol] + 0.002944 clpn160 [periplasm] + 0.00229 clpn161 [periplasm] + 0.00118 clpn181 [periplasm] + 0.008151 colipa [extracellular space] + 0.000674 cu2 [cytosol] + 0.000223 Enterochelin [cytosol] + 0.007428 fe3 [cytosol] + 0.000223 Heme O C49H56FeN4O5 [cytosol] + 3e-06 Lipoate (protein bound) [cytosol] + 7e-06 Molybdopterin cytosine dinucleotide [cytosol] + 7e-06 Molybdopterin guanine dinucleotide [cytosol] + 0.001345 murein3p3p [periplasm] + 0.000605 murein3px4p [periplasm] + 0.005381 murein4p4p [periplasm] + 0.005448 murein4px4p [periplasm] + 0.000673 murein4px4px4p [periplasm] + 0.012366 Phosphatidylethanolamine (dihexadecanoyl, n-C16:0) [cytosol] + 0.031798 pe160 [periplasm] + 0.009618 Phosphatidylethanolamine (dihexadec-9enoyl, n-C16:1) [cytosol] + 0.024732 pe161 [periplasm] + 0.004957 Phosphatidylethanolamine (dioctadec-11-enoyl, n-C18:1) [cytosol] + 0.012747 pe181 [periplasm] + 0.005707 Phosphatidylglycerol (dihexadecanoyl, n-C16:0) [cytosol] + 0.004892 pg160 [periplasm] + 0.004439 Phosphatidylglycerol (dihexadec-9-enoyl, n-C16:1) [cytosol] + 0.003805 pg161 [periplasm] + 0.002288 Phosphatidylglycerol (dioctadec-11-enoyl, n-C18:1) [cytosol] + 0.001961 pg181 [periplasm] => 53.95 ADP [cytosol] + 53.9459 Phosphate [cytosol] + 0.749831 PPi [cytosol] + 53.95 H+ [cytosol]